Viral life cycle - HIV-1 - Yersinia pestis Antiqua (biovar Antiqua)
KEGG pathway ypa03250
Organism: Yersinia pestis Antiqua (biovar Antiqua) (Prokaryotes > Bacteria > Enterobacteria > Yersinia)
Projected from a reference pathway through KEGG orthologs, so not all of it need apply to this organism.
Class: Genetic Information Processing > Information processing in viruses

Genes
  YPA_3302: peptidyl-prolyl cis-trans isomerase A [K03767; EC 5.2.1.8]
